Cardiolipin Biosynthesis CL(13:0/a-15:0/a-17:0/i-21:0) (SMP0196612)

Organism: Homo sapiens
Category: Metabolite Pathway / Metabolic

Reactions among these elements
1. Dihydroxyacetone phosphate + NADH => Glycerol 3-phosphate + NAD; enzyme: Glycerol-3-phosphate dehydrogenase [NAD(+)], cytoplasmic (GPD1)

Proteins
Glycerol-3-phosphate dehydrogenase [NAD(+)], cytoplasmic (GPD1, P21695); 1-Acyl-sn-glycerol-3-phosphate acyltransferase epsilon (AGPAT5, Q9NUQ2); Phosphatidate cytidylyltransferase 2 (CDS2, O95674); CDP-diacylglycerol--glycerol-3-phosphate 3-phosphatidyltransferase, mitochondrial (PGS1, Q32NB8); Phosphatidylglycerophosphatase and protein-tyrosine phosphatase 1 (PTPMT1, Q8WUK0); Cardiolipin synthase (CRLS1, Q9UJA2); Glycerol-3-phosphate acyltransferase

Genes in the diagram
GPAM

Metabolites
Anteisopentadecanoyl-CoA; CDP-DG(a-17:0/i-21:0); Coenzyme A; Cytidine monophosphate; Cytidine triphosphate; Dihydroxyacetone phosphate; Glycerol 3-phosphate; Hydrogen Ion; NAD; NADH; PG(16:0/16:0); Phosphate; Pyrophosphate; Tridecanoyl-CoA; Water

Description
Cardiolipin (CL) is an important component of the inner mitochondrial membrane where it constitutes about 20% of the total lipid composition. It is essential for the optimal function of numerous enzymes that are involved in mitochondrial energy metabolism (Wikipedia). Cardiolipin biosynthesis occurs mainly in the mitochondria, but there also exists an alternative synthesis route for CDP-diacylglycerol that takes place in the endoplasmic reticulum. This second route may supplement this pathway. All membrane-localized enzymes are coloured dark green in the image. First, dihydroxyacetone phosphate (or glycerone phosphate) from glycolysis is used by the cytosolic enzyme glycerol-3-phosphate dehydrogenase [NAD(+)] to synthesize sn-glycerol 3-phosphate. Second, the mitochondrial outer membrane enzyme glycerol-3-phosphate acyltransferase esterifies an acyl-group to the sn-1 position of sn-glycerol 3-phosphate to form 1-acyl-sn-glycerol 3-phosphate (lysophosphatidic acid or LPA). Third, the enzyme 1-acyl-sn-glycerol-3-phosphate acyltransferase converts LPA into phosphatidic acid (PA or 1,2-diacyl-sn-glycerol 3-phosphate) by esterifying an acyl-group to the sn-2 position of the glycerol backbone. PA is then transferred to the inner mitochondrial membrane to continue cardiolipin synthesis. Fourth, magnesium-dependent phosphatidate cytidylyltransferase catalyzes the conversion of PA into CDP-diacylglycerol. Fifth, CDP-diacylglycerol--glycerol-3-phosphate 3-phosphatidyltransferase synthesizes phosphatidylglycerophosphate (PGP). Sixth, phosphatidylglycerophosphatase and protein-tyrosine phosphatase dephosphorylates PGP to form phosphatidylglycerol (PG). Last, cardiolipin synthase catalyzes the synthesis of cardiolipin by transferring a phosphatidyl group from a second CDP-diacylglycerol to PG. It requires a divalent metal cation cofactor.

References
PMID 16678169, PMID 21173190, PMID 22409430, PMID 18238778, PMID 16460752, PMID 24549054, PMID 7772607, PMID 14702039, PMID 17974005